Galactose metabolism in an organism or community that the file does not name
Subsystem of B. fragilis H1 (complicatedZ/CGP), a genome-scale metabolic model of an organism or community that the file does not name. It holds 8 reactions and 9 genes.
The model file names no subsystems; reactions are grouped by the subsystem or pathway that their identifiers have in BiGG, VMH, KEGG or MetaCyc, so a group may be only a fragment of its pathway.

reaction | equation | compartment | EC | gene rule | PMID
ATP:D-tagatose-6-phosphate 1-phosphotransferase | ATP + D-Tagatose 6-phosphate => ADP + H+ + D-Tagatose 1,6-biphosphate | cytosol | 2.7.1.11, 2.7.1.144, 2.7.1.56 | PNMNFOCC_00643 or PNMNFOCC_01685 | -
UDPglucose 4-epimerase | UDP-glucose <=> UDP-galactose | cytosol | 5.1.3.2 | PNMNFOCC_01523 | -
a-galactosidase (stachyose) | H2O + Stachyose => Galactose + Melitose | cytosol | 3.2.1.22 | PNMNFOCC_00594 or PNMNFOCC_00353 or PNMNFOCC_00588 | -
melibiose galactohydrolase | H2O + Melibiose <=> D-Glucose + Galactose | cytosol | 3.2.1.22 | PNMNFOCC_00594 or PNMNFOCC_00353 or PNMNFOCC_00588 | -
ATP:D-galactose 1-phosphotransferase | ATP + Galactose => ADP + H+ + D-Galactose 1-phosphate | cytosol | 2.7.1.6 | PNMNFOCC_03076 | -
Raffinose galactohydrolase | H2O + Melitose => Sucrose + Galactose | cytosol | 3.2.1.22 | PNMNFOCC_00594 or PNMNFOCC_00353 or PNMNFOCC_00588 | -
rxn03838 | H2O + Manninotriose => Galactose + Melibiose | cytosol | 3.2.1.22 | PNMNFOCC_00594 or PNMNFOCC_00353 or PNMNFOCC_00588 | -
N-Acetyl-D-galactosamine 6-phosphate amidohydrolase | H2O + N-Acetyl-D-galactosamine 6-phosphate <=> Acetate + D-Galactosamine 6-phosphate | cytosol | 3.5.1.25 | PNMNFOCC_04141 or PNMNFOCC_02283 | -